Ubiquinone and other terpenoid-quinone biosynthesis in Lactobacillus taiwanensis
Subsystem of Lactobacillus taiwanensis strain 114t (Tjmoutinho/Lactobacillus), a genome-scale metabolic model of Lactobacillus taiwanensis. It holds 7 reactions and 1 gene.
The model file names no subsystems; reactions are grouped by the subsystem or pathway that their identifiers have in BiGG, VMH, KEGG or MetaCyc, so a group may be only a fragment of its pathway.

1. L-Tyrosine:2-oxoglutarate aminotransferase (rxn00527_c), EC 2.6.1.1, 2.6.1.5, 2.6.1.57
   2-Oxoglutarate + L-Tyrosine <-> L-Glutamate + p-hydroxyphenylpyruvate  (cytosol)
   Genes: 508451_._11_._peg_._1552

2. all-trans-octaprenyl-diphosphate:4-hydroxybenzoate 3-octaprenyltransferase (rxn03893_c), EC 2.5.1.-, 2.5.1.39
   4-Hydroxybenzoate + Farnesylfarnesylgeraniol -> PPi + H+ + 3-Octaprenyl-4-hydroxybenzoate  (cytosol)

3. 3-octaprenyl-4-hydroxybenzoate carboxy-lyase (rxn03393_c), EC 4.1.1.-
   H+ + 3-Octaprenyl-4-hydroxybenzoate -> CO2 + 2-Octaprenylphenol  (cytosol)

4. S-adenosyl-L-methionine:3-(all-trans-octaprenyl)benzene-1,2-diol 2-O-methyltransferase (rxn03395_c), EC 2.1.1.222
   S-Adenosyl-L-methionine + 2-Octaprenyl-6-hydroxyphenol -> S-Adenosyl-homocysteine + H+ + 2-Octaprenyl-6-methoxyphenol  (cytosol)

5. rxn03397_c, EC 2.1.1.201
   S-Adenosyl-L-methionine + 2-Octaprenyl-6-methoxy-1,4-benzoquinone -> S-Adenosyl-homocysteine + H+ + 2-Octaprenyl-3-methyl-6-methoxy-1,4-benzoquinone  (cytosol)

6. 2-Octaprenyl-3-methyl-6-methoxy-1,4-benzoquinone ,NADPH2:oxygen oxidoreductase (rxn04139_c), EC 1.14.13.-
   NADPH + O2 + H+ + 2-Octaprenyl-3-methyl-6-methoxy-1,4-benzoquinone -> H2O + NADP + 2-Octaprenyl-3-methyl-5-hydroxy-6-methoxy-1,4-benzoquinone  (cytosol)

7. 3-demethylubiquinone-9 3-o-methyltransferase (rxn11946_c), EC 2.1.1.64
   S-Adenosyl-L-methionine + 2-Octaprenyl-3-methyl-5-hydroxy-6-methoxy-1,4-benzoquinone -> S-Adenosyl-homocysteine + H+ + Ubiquinone-8  (cytosol)